PlantCoreMetabolism v1.3.0 (Toepfer-Lab/cobramod), a genome-scale metabolic model of an organism or community that the file does not name: subsystems with one or two reactions (part 1 of 2)

- S-ADENOSYLMETHIONINE + 0.12 CPD-406 + 0.88 CPD-406 → 0.88 CPD-5441 + ADENOSYL-HOMO-CYS + 0.12 CPD-5441 in the cytoplasm. RXN-5642:NIL (EC 2.1.1.103), no gene assigned.
Subsystem: cholinebiosynthesisI, phosphatidylcholinebiosynthesisII, phosphatidylcholinebiosynthesisIV

- S-ADENOSYLMETHIONINE + 0.12 CPD-406 + 0.88 CPD-406 → 0.88 CPD-5441 + ADENOSYL-HOMO-CYS + 0.12 CPD-5441 in the cytoplasm. RXN-5642:NIL (EC 2.1.1.103), no gene assigned.
Subsystem: phosphatidylcholinebiosynthesisIV

- 5 H+ [mitochondrion] + UBIQUINONE [mitochondrion innermembrane interacting with cristal space] + NADH [mitochondrion] → 4 H+ [mitochondrial intermembrane space] + UBIQUINOL [mitochondrion innermembrane interacting with cristal space] + NAD [mitochondrion]. NADH-DEHYDROG-A-RXN:NADH dehydrogenase (ubiquinone) (EC 1.6.5.3), no gene assigned.
- 5 H+ [mitochondrion] + UBIQUINONE [mitochondrion innermembrane interacting with inter membrane space] + NADH [mitochondrion] → 4 H+ [cytoplasm] + UBIQUINOL [mitochondrion innermembrane interacting with inter membrane space] + NAD [mitochondrion]. NADH-DEHYDROG-A-RXN:NADH dehydrogenase (ubiquinone) (EC 1.6.5.3), no gene assigned.
Subsystem: aerobicrespiration--electrondonorIII, aerobicrespiration--electrondonorII, NADHtocytochromeless_thanigreater_thanboless_than/igreater_thanoxidaseelectrontransfer, NADHtocytochromeless_thanigreater_thanbdless_than/igreater_thanoxidaseelectrontransfer, NAD/NADHphosphorylationanddephosphorylation

- 5 H+ [mitochondrion] + UBIQUINONE [mitochondrion innermembrane interacting with cristal space] + NADH [mitochondrion] → 4 H+ [mitochondrial intermembrane space] + UBIQUINOL [mitochondrion innermembrane interacting with cristal space] + NAD [mitochondrion]. NADH-DEHYDROG-A-RXN:NADH dehydrogenase (ubiquinone) (EC 1.6.5.3), no gene assigned.
- 5 H+ [mitochondrion] + UBIQUINONE [mitochondrion innermembrane interacting with inter membrane space] + NADH [mitochondrion] → 4 H+ [cytoplasm] + UBIQUINOL [mitochondrion innermembrane interacting with inter membrane space] + NAD [mitochondrion]. NADH-DEHYDROG-A-RXN:NADH dehydrogenase (ubiquinone) (EC 1.6.5.3), no gene assigned.
Subsystem: NADHtocytochromeless thanigreater thanbdless than/igreater thanoxidaseelectrontransfer

- 5 H+ [mitochondrion] + UBIQUINONE [mitochondrion innermembrane interacting with cristal space] + NADH [mitochondrion] → 4 H+ [mitochondrial intermembrane space] + UBIQUINOL [mitochondrion innermembrane interacting with cristal space] + NAD [mitochondrion]. NADH-DEHYDROG-A-RXN:NADH dehydrogenase (ubiquinone) (EC 1.6.5.3), no gene assigned.
- 5 H+ [mitochondrion] + UBIQUINONE [mitochondrion innermembrane interacting with inter membrane space] + NADH [mitochondrion] → 4 H+ [cytoplasm] + UBIQUINOL [mitochondrion innermembrane interacting with inter membrane space] + NAD [mitochondrion]. NADH-DEHYDROG-A-RXN:NADH dehydrogenase (ubiquinone) (EC 1.6.5.3), no gene assigned.
Subsystem: NADHtocytochromeless thanigreater thanboless than/igreater thanoxidaseelectrontransfer

- ACETOACETYL-COA + CO-A → 2 ACETYL-COA in the peroxisome. ACETYL-COA-ACETYLTRANSFER-RXN:Acetyl-CoA C-acetyltransferase (EC 2.3.1.9), no gene assigned.
Subsystem: polyhydroxybutyratebiosynthesis, mevalonatepathway

- ACETOACETYL-COA + CO-A → 2 ACETYL-COA in the peroxisome. ACETYL-COA-ACETYLTRANSFER-RXN:Acetyl-CoA C-acetyltransferase (EC 2.3.1.9), no gene assigned.
Subsystem: mevalonatepathway

- ACETOACETYL-COA + CO-A → 2 ACETYL-COA in the peroxisome. ACETYL-COA-ACETYLTRANSFER-RXN:Acetyl-CoA C-acetyltransferase (EC 2.3.1.9), no gene assigned.
Subsystem: polyhydroxybutyratebiosynthesis

- L-ALPHA-ALANINE + Glyoxalate → Pyruvate + Glycine in the peroxisome. ALANINE--GLYOXYLATE-AMINOTRANSFERASE-RXN:Alanine--glyoxylate aminotransferase (EC 2.6.1.44), no gene assigned.
Subsystem: glycinebiosynthesisIII

- RIBULOSE-5P + 0.9 ATP + 0.1 aATP → D-RIBULOSE-15-P2 + 0.2 aADP + 0.8 ADP + 0.9 H+ in the plastid. PHOSPHORIBULOKINASE-RXN:Phosphoribulokinase (EC 2.7.1.19), no gene assigned.
- CARBON-DIOXIDE + D-RIBULOSE-15-P2 + H2O → 2 H+ + 2 3-Phosphoglycerate in the plastid. RIBULOSE-BISPHOSPHATE-CARBOXYLASE-RXN:Ribulose-bisphosphate carboxylase (EC 4.1.1.39), no gene assigned.
Subsystem: Rubiscoshunt, Calvin-Benson-Basshamcycle

- Fumarate + H2O ⇌ L-Malate in the mitochondrion. FUMHYDR-RXN:Fumarate hydratase (EC 4.2.1.2), no gene assigned.
- H2O + Fumarate ⇌ L-Malate in the cytoplasm. FUMHYDR-RXN:Fumarate hydratase (EC 4.2.1.2), no gene assigned.
Subsystem: superpathwayofglyoxylatecycle, TCAcyclevariationIII(eukaryotic), TCAcyclevariationIV

- 2 Reduced_ferredoxins + 0.21 HYDROXY-METHYL-BUTENYL-DIP + 0.79 HYDROXY-METHYL-BUTENYL-DIP + 2 H+ → 0.21 CPD-4211 + H2O + 0.79 CPD-4211 + 2 Oxidized_ferredoxins in the plastid. RXN0-884:NIL (EC 1.17.1.2), no gene assigned.
- 2 Reduced_ferredoxins + 2 H+ + 0.21 HYDROXY-METHYL-BUTENYL-DIP + 0.79 HYDROXY-METHYL-BUTENYL-DIP → 0.79 DELTA3-ISOPENTENYL-PP + H2O + 0.21 DELTA3-ISOPENTENYL-PP + 2 Oxidized_ferredoxins in the plastid. ISPH2-RXN:NIL (EC 1.17.1.2), no gene assigned.
Subsystem: methylerythritolphosphatepathway

- 0.9 ATP + 0.45 H+ + 0.1 aATP + GLC-1-P → ADP-D-GLUCOSE + 0.55 PPi + 0.45 bPPI in the plastid. GLUC1PADENYLTRANS-RXN:Glucose-1-phosphate adenylyltransferase (EC 2.7.7.27), no gene assigned.
- ADP-D-GLUCOSE → STARCH + 0.8 H+ + 0.2 aADP + 0.8 ADP in the plastid. GLYCOGENSYN-RXN:Starch (bacterial glycogen) synthase (EC 2.4.1.21), no gene assigned.
Subsystem: starchbiosynthesis, glycogenbiosynthesisI(fromADP-D-Glucose)

- 0.9 ATP + 0.45 H+ + 0.1 aATP + GLC-1-P → ADP-D-GLUCOSE + 0.55 PPi + 0.45 bPPI in the plastid. GLUC1PADENYLTRANS-RXN:Glucose-1-phosphate adenylyltransferase (EC 2.7.7.27), no gene assigned.
- ADP-D-GLUCOSE → STARCH + 0.8 H+ + 0.2 aADP + 0.8 ADP in the plastid. GLYCOGENSYN-RXN:Starch (bacterial glycogen) synthase (EC 2.4.1.21), no gene assigned.
Subsystem: glycogenbiosynthesisI(fromADP-D-Glucose)

- FRUCTAN + H2O → FRU in the vacuole. RXN-1841:NIL (EC 3.2.1.80), no gene assigned.
Subsystem: fructandegradation

- Glyoxalate + H2O + ACETYL-COA → H+ + CO-A + L-Malate in the peroxisome. MALSYN-RXN:NIL (EC 2.3.3.9), no gene assigned.
Subsystem: glycolateandglyoxylatedegradationII, glyoxylatecycle

- Glyoxalate + H2O + ACETYL-COA → H+ + CO-A + L-Malate in the peroxisome. MALSYN-RXN:NIL (EC 2.3.3.9), no gene assigned.
Subsystem: glycolateandglyoxylatedegradationII

- GLC-6-P → 1-L-MYO-INOSITOL-1-P in the cytoplasm. MYO-INOSITOL-1-PHOSPHATE-SYNTHASE-RXN:myo-inositol-1-phosphate synthase (EC 5.5.1.4), no gene assigned.
- 0.3 H+ + H2O + 1-L-MYO-INOSITOL-1-P → 0.7 Pi + 0.3 aPi + MYO-INOSITOL in the cytoplasm. MYO-INOSITOL-1OR-4-MONOPHOSPHATASE-RXN:Myo-inositol-1(or 4)-monophosphatase (EC 3.1.3.25), no gene assigned.
Subsystem: less thanigreater thanmyoless than/igreater than-inositolbiosynthesis

- 2 H+ + Urea + H2O → 2 NH3 + CARBON-DIOXIDE in the cytoplasm. UREASE-RXN:Urease (EC 3.5.1.5), no gene assigned.
Subsystem: ureadegradationII

- H+ + 0.65 ATP + L-Glutamate + 0.35 aATP + GLT_tRNAs → Charged GLT tRNAs + 0.65 PPi + 0.35 aPPI + AMP in the cytoplasm. GLURS-RXN:Glutamate--tRNA ligase (EC 6.1.1.17), no gene assigned.
Subsystem: tetrapyrrolebiosynthesisI, tRNAchargingpathway

- H+ + 0.65 ATP + L-Glutamate + 0.35 aATP + GLT_tRNAs → Charged GLT tRNAs + 0.65 PPi + 0.35 aPPI + AMP in the cytoplasm. GLURS-RXN:Glutamate--tRNA ligase (EC 6.1.1.17), no gene assigned.
Subsystem: tetrapyrrolebiosynthesisI

- 4-AMINO-BUTYRATE + 2-KETOGLUTARATE → SUCC-S-ALD + L-Glutamate in the mitochondrion. GABATRANSAM-RXN:4-aminobutyrate aminotransferase (EC 2.6.1.19), no gene assigned.
- H2O + SUCC-S-ALD + NAD → 2 H+ + NADH + Succinate in the mitochondrion. SUCCINATE-SEMIALDEHYDE-DEHYDROGENASE-RXN:Succinate-semialdehyde dehydrogenase (EC 1.2.1.24), no gene assigned.
Subsystem: glutamatedegradationIV, 4-aminobutyratedegradationI

- 4-AMINO-BUTYRATE + 2-KETOGLUTARATE → SUCC-S-ALD + L-Glutamate in the mitochondrion. GABATRANSAM-RXN:4-aminobutyrate aminotransferase (EC 2.6.1.19), no gene assigned.
- H2O + SUCC-S-ALD + NAD → 2 H+ + NADH + Succinate in the mitochondrion. SUCCINATE-SEMIALDEHYDE-DEHYDROGENASE-RXN:Succinate-semialdehyde dehydrogenase (EC 1.2.1.24), no gene assigned.
Subsystem: 4-aminobutyratedegradationI

- ACYL-SN-GLYCEROL-3P + Fatty-acid-ACP → L-PHOSPHATIDATE + ACP in the plastid. 1-ACYLGLYCEROL-3-P-ACYLTRANSFER-RXN:1-acylglycerol-3-phosphate O-acyltransferase (EC 2.3.1.51), no gene assigned.
- H+ + NADH + DIHYDROXY-ACETONE-PHOSPHATE → NAD + GLYCEROL-3P in the cytoplasm. GLYC3PDEHYDROGBIOSYN-RXN:Glycerol-3-phosphate dehydrogenase (NAD(P)+) (EC 1.1.1.94), no gene assigned.
Subsystem: CDP-diacylglycerolbiosynthesisII

- L-Threonine → 2-OXOBUTANOATE + NH3 in the plastid. THREDEHYD-RXN:Threonine dehydratase (EC 4.3.1.19), no gene assigned.
Subsystem: isoleucinebiosynthesisI(fromthreonine), hypoglycinbiosynthesis

- L-Threonine → 2-OXOBUTANOATE + NH3 in the plastid. THREDEHYD-RXN:Threonine dehydratase (EC 4.3.1.19), no gene assigned.
Subsystem: hypoglycinbiosynthesis

- FRUCTOSE-6P ⇌ MANNOSE-6P in the cytoplasm. MANNPISOM-RXN:Mannose-6-phosphate isomerase (EC 5.3.1.8), no gene assigned.
Subsystem: GDP-mannosebiosynthesisI, colanicacidbuildingblocksbiosynthesis, D-mannosedegradation, ascorbatebiosynthesisI(L-galactosepathway), mannitoldegradationII, GDP-mannosemetabolism, GDP-mannosebiosynthesisII

- FRUCTOSE-6P ⇌ MANNOSE-6P in the cytoplasm. MANNPISOM-RXN:Mannose-6-phosphate isomerase (EC 5.3.1.8), no gene assigned.
- H+ + MANNOSE-1P + 0.65 GTP + 0.35 aGTP → GDP-MANNOSE + 0.65 PPi + 0.35 aPPI in the cytoplasm. 2.7.7.13-RXN:Mannose-1-phosphate guanylyltransferase, no gene assigned.
Subsystem: GDP-mannosemetabolism

- FRUCTOSE-6P ⇌ MANNOSE-6P in the cytoplasm. MANNPISOM-RXN:Mannose-6-phosphate isomerase (EC 5.3.1.8), no gene assigned.
Subsystem: mannitoldegradationII

- FRUCTOSE-6P ⇌ MANNOSE-6P in the cytoplasm. MANNPISOM-RXN:Mannose-6-phosphate isomerase (EC 5.3.1.8), no gene assigned.
Subsystem: D-mannosedegradation

- FRUCTOSE-6P ⇌ MANNOSE-6P in the cytoplasm. MANNPISOM-RXN:Mannose-6-phosphate isomerase (EC 5.3.1.8), no gene assigned.
- H+ + MANNOSE-1P + 0.65 GTP + 0.35 aGTP → GDP-MANNOSE + 0.65 PPi + 0.35 aPPI in the cytoplasm. 2.7.7.13-RXN:Mannose-1-phosphate guanylyltransferase, no gene assigned.
Subsystem: ascorbatebiosynthesisI(L-galactosepathway)

- 0.21 CTP + 0.2 aADP + 0.8 ADP + 0.79 CTP ⇌ 0.79 CDP + 0.21 CDP + 0.9 ATP + 0.1 aATP + 0.1 H+ in the plastid. CDPKIN-RXN:NIL (EC 2.7.4.6), no gene assigned.
- 0.1 H+ + 0.21 CDP + 0.9 ATP + 0.1 aATP + 0.79 CDP → 0.79 CTP + 0.2 aADP + 0.21 CTP + 0.8 ADP in the mitochondrion. CDPKIN-RXN:NIL (EC 2.7.4.6), no gene assigned.
Subsystem: pyrimidineribonucleotidesinterconversion, salvagepathwaysofpyrimidineribonucleotides

- 0.21 CTP + 0.2 aADP + 0.8 ADP + 0.79 CTP ⇌ 0.79 CDP + 0.21 CDP + 0.9 ATP + 0.1 aATP + 0.1 H+ in the plastid. CDPKIN-RXN:NIL (EC 2.7.4.6), no gene assigned.
- 0.1 H+ + 0.21 CDP + 0.9 ATP + 0.1 aATP + 0.79 CDP → 0.79 CTP + 0.2 aADP + 0.21 CTP + 0.8 ADP in the mitochondrion. CDPKIN-RXN:NIL (EC 2.7.4.6), no gene assigned.
Subsystem: salvagepathwaysofpyrimidineribonucleotides

- 0.53 P-HYDROXY-PHENYLPYRUVATE + 0.47 P-HYDROXY-PHENYLPYRUVATE + OXYGEN-MOLECULE → 0.39 H+ + 0.08 HOMOGENTISATE + CARBON-DIOXIDE + 0.92 Homogentisate in the cytoplasm. 4-HYDROXYPHENYLPYRUVATE-DIOXYGENASE-RXN:NIL (EC 1.13.11.27), no gene assigned.
Subsystem: vitaminEbiosynthesis, tyrosinedegradationI

- 0.53 P-HYDROXY-PHENYLPYRUVATE + 0.47 P-HYDROXY-PHENYLPYRUVATE + OXYGEN-MOLECULE → 0.39 H+ + 0.08 HOMOGENTISATE + CARBON-DIOXIDE + 0.92 Homogentisate in the cytoplasm. 4-HYDROXYPHENYLPYRUVATE-DIOXYGENASE-RXN:NIL (EC 1.13.11.27), no gene assigned.
Subsystem: vitaminEbiosynthesis

- 6 Reduced_ferredoxins + 8 H+ + Nitrite → NH3 + 2 H2O + 6 Oxidized_ferredoxins in the plastid. FERREDOXIN--NITRITE-REDUCTASE-RXN:Ferredoxin--nitrite reductase (EC 1.7.7.1), no gene assigned.
Subsystem: nitratereductionII(assimilatory), nitratereductionVI(assimilatory)

- 0.9 ATP + 0.1 H+ + L-ASPARTATE + 0.1 aATP → L-BETA-ASPARTYL-P + 0.2 aADP + 0.8 ADP in the plastid. ASPARTATEKIN-RXN:Aspartate kinase (EC 2.7.2.4), no gene assigned.
- L-BETA-ASPARTYL-P + H+ + NADPH → L-ASPARTATE-SEMIALDEHYDE + Pi + NADP in the plastid. ASPARTATE-SEMIALDEHYDE-DEHYDROGENASE-RXN:Aspartate-semialdehyde dehydrogenase (EC 1.2.1.11), no gene assigned.
Subsystem: lysinebiosynthesisVI, homoserinebiosynthesis

- L-Arginine + H2O → L-ORNITHINE + Urea in the mitochondrion. ARGINASE-RXN:Arginase (EC 3.5.3.1), no gene assigned.
Subsystem: ureacycle, citrullinebiosynthesis, argininedegradationI(arginasepathway), argininedegradationVII(arginase3pathway), argininedegradationVI(arginase2pathway)

- L-Arginine + H2O → L-ORNITHINE + Urea in the mitochondrion. ARGINASE-RXN:Arginase (EC 3.5.3.1), no gene assigned.
Subsystem: argininedegradationVII(arginase3pathway)

- L-DELTA-PYRROLINE_5-CARBOXYLATE + NADP + 2 H2O → H+ + NADPH + L-Glutamate in the mitochondrion. PYRROLINECARBDEHYDROG-RXN:NIL (EC 1.2.1.88), no gene assigned.
Subsystem: prolinedegradationII

- NAD + 0.7 aIMP + H2O + 0.3 IMP → 1.63 H+ + NADH + 0.93 XANTHOSINE-5-PHOSPHATE + 0.07 aXANTHOSINE-5-PHOSPHATE in the cytoplasm. IMP-DEHYDROG-RXN:NIL (EC 1.1.1.205), no gene assigned.
Subsystem: uratebiosynthesis, guanosinenucleotidesless_thanigreater_thandenovoless_than/igreater_thanbiosynthesis, purinedegradationI(aerobic), salvagepathwaysofpurinenucleosidesII(plant)

- 0.7 H+ + H2O + AMP → 0.7 aIMP + 0.3 IMP + NH3 in the cytoplasm. AMP-DEAMINASE-RXN:NIL (EC 3.5.4.6), no gene assigned.
- NAD + 0.7 aIMP + H2O + 0.3 IMP → 1.63 H+ + NADH + 0.93 XANTHOSINE-5-PHOSPHATE + 0.07 aXANTHOSINE-5-PHOSPHATE in the cytoplasm. IMP-DEHYDROG-RXN:NIL (EC 1.1.1.205), no gene assigned.
Subsystem: purinedegradationI(aerobic)

- NAD + 0.7 aIMP + H2O + 0.3 IMP → 1.63 H+ + NADH + 0.93 XANTHOSINE-5-PHOSPHATE + 0.07 aXANTHOSINE-5-PHOSPHATE in the cytoplasm. IMP-DEHYDROG-RXN:NIL (EC 1.1.1.205), no gene assigned.
Subsystem: uratebiosynthesis

- H+ + MANNOSE-1P + 0.65 GTP + 0.35 aGTP → GDP-MANNOSE + 0.65 PPi + 0.35 aPPI in the cytoplasm. 2.7.7.13-RXN:Mannose-1-phosphate guanylyltransferase, no gene assigned.
Subsystem: GDP-mannosebiosynthesisI, colanicacidbuildingblocksbiosynthesis, ascorbatebiosynthesisI(L-galactosepathway), GDP-mannosemetabolism, GDP-mannosebiosynthesisII

- HOMO-CYS + 5-METHYL-THF → Tetrahydrofolate + L-Methionine in the plastid. HOMOCYSMETB12-RXN:5-methyltetrahydrofolate--homocysteine S-methyltransferase (EC 2.1.1.13), no gene assigned.
- HOMO-CYS + 5-METHYL-THF → L-Methionine + Tetrahydrofolate in the cytoplasm. HOMOCYSMETB12-RXN:5-methyltetrahydrofolate--homocysteine S-methyltransferase (EC 2.1.1.13), no gene assigned.
Subsystem: formylTHFbiosynthesisI, formylTHFbiosynthesisII, folatetransformations, methioninebiosynthesisI

- Glyceraldehyde3-phosphate ⇌ DIHYDROXY-ACETONE-PHOSPHATE in the cytoplasm. TRIOSEPISOMERIZATION-RXN:Triosephosphate isomerase (EC 5.3.1.1), no gene assigned.
- Glyceraldehyde3-phosphate ⇌ DIHYDROXY-ACETONE-PHOSPHATE in the plastid. TRIOSEPISOMERIZATION-RXN:Triosephosphate isomerase (EC 5.3.1.1), no gene assigned.
Subsystem: glycolysisI, glycolysisIV(plantcytosol), formaldehydeassimilationIII(dihydroxyacetonecycle), Calvin-Benson-Basshamcycle

- H2O + ADENOSYL-HOMO-CYS → HOMO-CYS + Adenosine in the cytoplasm. ADENOSYLHOMOCYSTEINASE-RXN:Adenosylhomocysteinase (EC 3.3.1.1), no gene assigned.
Subsystem: methioninedegradationI(tohomocysteine), less_thanigreater_thanSless_than/igreater_than-adenosyl-L-methioninecycle

- H2O + ADENOSYL-HOMO-CYS → HOMO-CYS + Adenosine in the cytoplasm. ADENOSYLHOMOCYSTEINASE-RXN:Adenosylhomocysteinase (EC 3.3.1.1), no gene assigned.
- H2O + 0.65 ATP + L-Methionine + 0.35 aATP → 0.7 H+ + 0.7 Pi + 0.3 aPi + S-ADENOSYLMETHIONINE + 0.65 PPi + 0.35 aPPI in the cytoplasm. S-ADENMETSYN-RXN:Methionine adenosyltransferase (EC 2.5.1.6), no gene assigned.
Subsystem: methioninedegradationI(tohomocysteine)

- H2O + ADENOSYL-HOMO-CYS → HOMO-CYS + Adenosine in the cytoplasm. ADENOSYLHOMOCYSTEINASE-RXN:Adenosylhomocysteinase (EC 3.3.1.1), no gene assigned.
- H2O + 0.65 ATP + L-Methionine + 0.35 aATP → 0.7 H+ + 0.7 Pi + 0.3 aPi + S-ADENOSYLMETHIONINE + 0.65 PPi + 0.35 aPPI in the cytoplasm. S-ADENMETSYN-RXN:Methionine adenosyltransferase (EC 2.5.1.6), no gene assigned.
Subsystem: less thanigreater thanSless than/igreater than-adenosyl-L-methioninecycle

- UDP_GLUCOSE + CONIFERYL-ALCOHOL → 0.5 H+ + CPD-1777 + 0.5 aUDP + 0.5 UDP in the cytoplasm. 2.4.1.111-RXN:Coniferyl-alcohol glucosyltransferase, no gene assigned.
- CPD-1777 + H2O → beta-D-Glucose + CONIFERYL-ALCOHOL in the cytoplasm. CONIFERIN-BETA-GLUCOSIDASE-RXN:Coniferin β-glucosidase (EC 3.2.1.126), no gene assigned.
Subsystem: coniferinmetabolism

- NAD + Ethanol ⇌ H+ + NADH + Acetaldehyde in the cytoplasm. ALCOHOL-DEHYDROG-RXN:NIL (EC 1.1.1.1), no gene assigned.
Subsystem: pyruvatefermentationtoethanolII, oxidativeethanoldegradationI

- NAD + Ethanol ⇌ H+ + NADH + Acetaldehyde in the cytoplasm. ALCOHOL-DEHYDROG-RXN:NIL (EC 1.1.1.1), no gene assigned.
Subsystem: pyruvatefermentationtoethanolII

- H2O + 0.65 ATP + L-Methionine + 0.35 aATP → 0.7 H+ + 0.7 Pi + 0.3 aPi + S-ADENOSYLMETHIONINE + 0.65 PPi + 0.35 aPPI in the cytoplasm. S-ADENMETSYN-RXN:Methionine adenosyltransferase (EC 2.5.1.6), no gene assigned.
Subsystem: methioninedegradationI(tohomocysteine), S-adenosylmethioninebiosynthesis, ethylenebiosynthesisfrommethionine, less_thanigreater_thanSless_than/igreater_than-adenosyl-L-methioninecycle, 2'-deoxymugineicacidphytosiderophorebiosynthesis

- H2O + 0.65 ATP + L-Methionine + 0.35 aATP → 0.7 H+ + 0.7 Pi + 0.3 aPi + S-ADENOSYLMETHIONINE + 0.65 PPi + 0.35 aPPI in the cytoplasm. S-ADENMETSYN-RXN:Methionine adenosyltransferase (EC 2.5.1.6), no gene assigned.
Subsystem: 2'-deoxymugineicacidphytosiderophorebiosynthesis

- H2O + 0.65 ATP + L-Methionine + 0.35 aATP → 0.7 H+ + 0.7 Pi + 0.3 aPi + S-ADENOSYLMETHIONINE + 0.65 PPi + 0.35 aPPI in the cytoplasm. S-ADENMETSYN-RXN:Methionine adenosyltransferase (EC 2.5.1.6), no gene assigned.
Subsystem: S-adenosylmethioninebiosynthesis

- H2O + 0.65 ATP + L-Methionine + 0.35 aATP → 0.7 H+ + 0.7 Pi + 0.3 aPi + S-ADENOSYLMETHIONINE + 0.65 PPi + 0.35 aPPI in the cytoplasm. S-ADENMETSYN-RXN:Methionine adenosyltransferase (EC 2.5.1.6), no gene assigned.
Subsystem: ethylenebiosynthesisfrommethionine

- Pi + SUC-COA + 0.2 aADP + 0.8 ADP → 0.1 aATP + CO-A + 0.1 H+ + 0.9 ATP + Succinate in the mitochondrion. SUCCCOASYN-RXN:Succinate--CoA ligase (ADP-forming) (EC 6.2.1.5), no gene assigned.
Subsystem: TCAcyclevariationIII(eukaryotic), TCAcyclevariationIV

- 0.3 H+ + FRUCTOSE-16-DIPHOSPHATE + H2O → FRUCTOSE-6P + 0.3 aPi + 0.7 Pi in the cytoplasm. F16BDEPHOS-RXN:Fructose-bisphosphatase (EC 3.1.3.11), no gene assigned.
- FRUCTOSE-16-DIPHOSPHATE + H2O → Pi + FRUCTOSE-6P in the plastid. F16BDEPHOS-RXN:Fructose-bisphosphatase (EC 3.1.3.11), no gene assigned.
Subsystem: glycolysisI, gluconeogenesis, formaldehydeassimilationIII(dihydroxyacetonecycle), Calvin-Benson-Basshamcycle

- NAD + Formate → CARBON-DIOXIDE + NADH in the plastid. 1.2.1.2-RXN:NIL, no gene assigned.
- NAD + Formate → CARBON-DIOXIDE + NADH in the mitochondrion. 1.2.1.2-RXN:NIL, no gene assigned.
Subsystem: purinedegradationIII(anaerobic), purinedegradationII(anaerobic), formateoxidationtoCOless_thansubgreater_than2less_than/subgreater_than

- NAD + Formate → CARBON-DIOXIDE + NADH in the plastid. 1.2.1.2-RXN:NIL, no gene assigned.
- NAD + Formate → CARBON-DIOXIDE + NADH in the mitochondrion. 1.2.1.2-RXN:NIL, no gene assigned.
Subsystem: formateoxidationtoCOless thansubgreater than2less than/subgreater than

- GLC-1-P ⇌ GLC-6-P in the plastid. PHOSPHOGLUCMUT-RXN:|Phosphoglucomutase| (EC 5.4.2.2), no gene assigned.
- GLC-1-P ⇌ GLC-6-P in the cytoplasm. PHOSPHOGLUCMUT-RXN:|Phosphoglucomutase| (EC 5.4.2.2), no gene assigned.
Subsystem: sucrosebiosynthesis, glycogendegradationI, glycogendegradationII, starchbiosynthesis, starchdegradation, GDP-glucosebiosynthesis, sucrosedegradationIII, glucoseandglucose-1-phosphatedegradation

- GLC-1-P ⇌ GLC-6-P in the plastid. PHOSPHOGLUCMUT-RXN:|Phosphoglucomutase| (EC 5.4.2.2), no gene assigned.
- GLC-1-P ⇌ GLC-6-P in the cytoplasm. PHOSPHOGLUCMUT-RXN:|Phosphoglucomutase| (EC 5.4.2.2), no gene assigned.
Subsystem: glycogendegradationII

- 0.85 H+ + 0.5 aADP + PHOSPHO-ENOL-PYRUVATE + 0.5 ADP → 0.65 ATP + Pyruvate + 0.35 aATP in the cytoplasm. PEPDEPHOS-RXN:Pyruvate kinase (EC 2.7.1.40), no gene assigned.
- PHOSPHO-ENOL-PYRUVATE + 0.2 aADP + 0.9 H+ + 0.8 ADP → Pyruvate + 0.9 ATP + 0.1 aATP in the plastid. PEPDEPHOS-RXN:Pyruvate kinase (EC 2.7.1.40), no gene assigned.
Subsystem: Rubiscoshunt, glycolysisI, glycolysisIV(plantcytosol)

- L-Isoleucine + 2-KETOGLUTARATE ⇌ L-Glutamate + 2-KETO-3-METHYL-VALERATE in the plastid. BRANCHED-CHAINAMINOTRANSFERILEU-RXN:Branched-chain amino acid aminotransferase (EC 2.6.1.42), no gene assigned.
- 2-KETOGLUTARATE + L-Isoleucine ⇌ L-Glutamate + 2-KETO-3-METHYL-VALERATE in the mitochondrion. BRANCHED-CHAINAMINOTRANSFERILEU-RXN:Branched-chain amino acid aminotransferase (EC 2.6.1.42), no gene assigned.
Subsystem: isoleucinebiosynthesisI(fromthreonine), isoleucinebiosynthesisIV, isoleucinedegradationI, isoleucinedegradationII

- L-Isoleucine + 2-KETOGLUTARATE ⇌ L-Glutamate + 2-KETO-3-METHYL-VALERATE in the plastid. BRANCHED-CHAINAMINOTRANSFERILEU-RXN:Branched-chain amino acid aminotransferase (EC 2.6.1.42), no gene assigned.
- 2-KETOGLUTARATE + L-Isoleucine ⇌ L-Glutamate + 2-KETO-3-METHYL-VALERATE in the mitochondrion. BRANCHED-CHAINAMINOTRANSFERILEU-RXN:Branched-chain amino acid aminotransferase (EC 2.6.1.42), no gene assigned.
Subsystem: isoleucinedegradationII

- H2O + L-Cysteine → H+ + NH3 + Pyruvate + H2S in the cytoplasm. LCYSDESULF-RXN:NIL (EC 4.4.1.1), no gene assigned.
Subsystem: L-cysteinedegradationII

- 0.15 H+ + 0.65 ATP + OXALACETIC_ACID + 0.35 aATP → PHOSPHO-ENOL-PYRUVATE + CARBON-DIOXIDE + 0.5 ADP + 0.5 aADP in the cytoplasm. PEPCARBOXYKIN-RXN:Phosphoenolpyruvate carboxykinase (ATP) (EC 4.1.1.49), no gene assigned.
Subsystem: gluconeogenesis, superpathwayofglyoxylatecycle

- L-ASPARTATE + 0.9 ATP + L-CITRULLINE + 0.1 aATP → 0.55 PPi + 0.45 bPPI + 1.55 H+ + AMP + L-ARGININO-SUCCINATE in the plastid. ARGSUCCINSYN-RXN:argininosuccinate synthetase (EC 6.3.4.5), no gene assigned.
- L-ARGININO-SUCCINATE → 0.07 ARG + 0.93 L-Arginine + 0.07 H+ + Fumarate in the plastid. ARGSUCCINLYA-RXN:Argininosuccinate lyase (EC 4.3.2.1), no gene assigned.
Subsystem: ureacycle, citrulline-nitricoxidecycle, argininebiosynthesisIII, argininebiosynthesisIV, argininebiosynthesisI, argininebiosynthesisII(acetylcycle)

- L-ASPARTATE + 0.9 ATP + L-CITRULLINE + 0.1 aATP → 0.55 PPi + 0.45 bPPI + 1.55 H+ + AMP + L-ARGININO-SUCCINATE in the plastid. ARGSUCCINSYN-RXN:argininosuccinate synthetase (EC 6.3.4.5), no gene assigned.
- L-ARGININO-SUCCINATE → 0.07 ARG + 0.93 L-Arginine + 0.07 H+ + Fumarate in the plastid. ARGSUCCINLYA-RXN:Argininosuccinate lyase (EC 4.3.2.1), no gene assigned.
Subsystem: citrulline-nitricoxidecycle

- Prephenate + L-Glutamate → 2-KETOGLUTARATE + CPD-659 in the plastid. PREPHENATE-TRANSAMINE-RXN:glutamate-prephenate aminotransferase (EC 2.6.1.79), no gene assigned.
Subsystem: phenylalaninebiosynthesisII, tyrosinebiosynthesisII, tyrosinebiosynthesisIII

- Chorismate → Prephenate in the plastid. CHORISMATEMUT-RXN:Chorismate mutase (EC 5.4.99.5), no gene assigned.
- Prephenate + L-Glutamate → 2-KETOGLUTARATE + CPD-659 in the plastid. PREPHENATE-TRANSAMINE-RXN:glutamate-prephenate aminotransferase (EC 2.6.1.79), no gene assigned.
Subsystem: tyrosinebiosynthesisIII

- UDP_GLUCOSE → 0.5 H+ + 0.5 aUDP + 0.5 UDP + CELLULOSE in the cytoplasm. CELLULOSE-SYNTHASE-UDP-FORMING-RXN:Cellulose synthase (UDP-forming) (EC 2.4.1.12), no gene assigned.
Subsystem: cellulosebiosynthesis

- 0.9 ATP + 0.45 H+ + Sulfate + 0.1 aATP → 0.55 PPi + 0.45 bPPI + APS in the plastid. SULFATE-ADENYLYLTRANS-RXN:Sulfate adenylyltransferase (EC 2.7.7.4), no gene assigned.
Subsystem: sulfatereductionI(assimilatory), sulfatereductionIII(dissimilatory), sulfiteoxidationIII, sulfatereductionII(assimilatory), sulfateactivationforsulfonation

- 0.9 ATP + 0.45 H+ + Sulfate + 0.1 aATP → 0.55 PPi + 0.45 bPPI + APS in the plastid. SULFATE-ADENYLYLTRANS-RXN:Sulfate adenylyltransferase (EC 2.7.7.4), no gene assigned.
Subsystem: sulfatereductionI(assimilatory)

- 0.9 ATP + 0.45 H+ + Sulfate + 0.1 aATP → 0.55 PPi + 0.45 bPPI + APS in the plastid. SULFATE-ADENYLYLTRANS-RXN:Sulfate adenylyltransferase (EC 2.7.7.4), no gene assigned.
Subsystem: sulfatereductionIII(dissimilatory)

- 0.9 ATP + 0.45 H+ + Sulfate + 0.1 aATP → 0.55 PPi + 0.45 bPPI + APS in the plastid. SULFATE-ADENYLYLTRANS-RXN:Sulfate adenylyltransferase (EC 2.7.7.4), no gene assigned.
Subsystem: sulfateactivationforsulfonation

- 0.9 ATP + 0.45 H+ + Sulfate + 0.1 aATP → 0.55 PPi + 0.45 bPPI + APS in the plastid. SULFATE-ADENYLYLTRANS-RXN:Sulfate adenylyltransferase (EC 2.7.7.4), no gene assigned.
Subsystem: sulfiteoxidationIII

- L-Malate + NADP → Pyruvate + CARBON-DIOXIDE + NADPH in the plastid. MALIC-NADP-RXN:Malate dehydrogenase (oxaloacetate decarboxylating) (NADP+) (EC 1.1.1.40), no gene assigned.
- L-Malate + NADP → NADPH + CARBON-DIOXIDE + Pyruvate in the cytoplasm. MALIC-NADP-RXN:Malate dehydrogenase (oxaloacetate decarboxylating) (NADP+) (EC 1.1.1.40), no gene assigned.
Subsystem: gluconeogenesis, C4photosyntheticcarbonassimilationcycle

- H2O + L-Asparagine → L-ASPARTATE + NH3 in the cytoplasm. ASPARAGHYD-RXN:Asparaginase (EC 3.5.1.1), no gene assigned.
Subsystem: asparaginedegradationI

- 0.87 PHOSPHORYL-ETHANOLAMINE + 0.13 PHOSPHORYL-ETHANOLAMINE + S-ADENOSYLMETHIONINE → 0.01 H+ + 0.12 CPD-406 + 0.88 CPD-406 + ADENOSYL-HOMO-CYS in the cytoplasm. 2.1.1.103-RXN, no gene assigned.
Subsystem: Cholinebiosynthesis

- Glycerate + 0.9 ATP + 0.1 aATP → 0.9 H+ + 0.2 aADP + 0.8 ADP + 3-Phosphoglycerate in the plastid. GLY3KIN-RXN:Glycerate kinase (EC 2.7.1.31), no gene assigned.
Subsystem: glycolateandglyoxylatedegradationI, photorespiration

- Glycerate + 0.9 ATP + 0.1 aATP → 0.9 H+ + 0.2 aADP + 0.8 ADP + 3-Phosphoglycerate in the plastid. GLY3KIN-RXN:Glycerate kinase (EC 2.7.1.31), no gene assigned.
Subsystem: glycolateandglyoxylatedegradationI

- H2O + 10-FORMYL-THF → H+ + Formate + Tetrahydrofolate in the plastid. FORMYLTHFDEFORMYL-RXN:Formyltetrahydrofolate deformylase (EC 3.5.1.10), no gene assigned.
Subsystem: formylTHFbiosynthesisI, folatetransformations

- UBIQUINONE [mitochondrion innermembrane interacting with cristal space] + Succinate [mitochondrion] → Fumarate [mitochondrion] + UBIQUINOL [mitochondrion innermembrane interacting with cristal space]. SUCCINATE-DEHYDROGENASE-UBIQUINONE-RXN:Succinate dehydrogenase (ubiquinone) (EC 1.3.5.1), no gene assigned.
- Succinate [mitochondrion] + UBIQUINONE [mitochondrion innermembrane interacting with inter membrane space] → Fumarate [mitochondrion] + UBIQUINOL [mitochondrion innermembrane interacting with inter membrane space]. SUCCINATE-DEHYDROGENASE-UBIQUINONE-RXN:Succinate dehydrogenase (ubiquinone) (EC 1.3.5.1), no gene assigned.
Subsystem: aerobicrespiration--electrondonorIII, aerobicrespiration--electrondonorII, superpathwayofglyoxylatecycle, TCAcyclevariationIII(eukaryotic), TCAcyclevariationIV

- Pyruvate + NAD + CO-A → NADH + ACETYL-COA + CARBON-DIOXIDE in the plastid. PYRUVDEH-RXN:NIL (EC 1.2.1.-), no gene assigned.
- NAD + CO-A + Pyruvate → CARBON-DIOXIDE + ACETYL-COA + NADH in the mitochondrion. PYRUVDEH-RXN:NIL (EC 1.2.1.-), no gene assigned.
Subsystem: superpathwayofglycolysis,pyruvatedehydrogenase,TCA,andglyoxylatebypass, pyruvatefermentationtoacetateII

- Pyruvate + NAD + CO-A → NADH + ACETYL-COA + CARBON-DIOXIDE in the plastid. PYRUVDEH-RXN:NIL (EC 1.2.1.-), no gene assigned.
- NAD + CO-A + Pyruvate → CARBON-DIOXIDE + ACETYL-COA + NADH in the mitochondrion. PYRUVDEH-RXN:NIL (EC 1.2.1.-), no gene assigned.
Subsystem: andglyoxylatebypass

- Pyruvate + NAD + CO-A → NADH + ACETYL-COA + CARBON-DIOXIDE in the plastid. PYRUVDEH-RXN:NIL (EC 1.2.1.-), no gene assigned.
- NAD + CO-A + Pyruvate → CARBON-DIOXIDE + ACETYL-COA + NADH in the mitochondrion. PYRUVDEH-RXN:NIL (EC 1.2.1.-), no gene assigned.
Subsystem: TCA cycle I (prokaryotic)

- Pyruvate + NAD + CO-A → NADH + ACETYL-COA + CARBON-DIOXIDE in the plastid. PYRUVDEH-RXN:NIL (EC 1.2.1.-), no gene assigned.
- NAD + CO-A + Pyruvate → CARBON-DIOXIDE + ACETYL-COA + NADH in the mitochondrion. PYRUVDEH-RXN:NIL (EC 1.2.1.-), no gene assigned.
Subsystem: pyruvatedehydrogenase

- Pyruvate + NAD + CO-A → NADH + ACETYL-COA + CARBON-DIOXIDE in the plastid. PYRUVDEH-RXN:NIL (EC 1.2.1.-), no gene assigned.
- NAD + CO-A + Pyruvate → CARBON-DIOXIDE + ACETYL-COA + NADH in the mitochondrion. PYRUVDEH-RXN:NIL (EC 1.2.1.-), no gene assigned.
Subsystem: superpathwayofglycolysis